Path2Models BMID000000141164: Biosynthesis of vancomycin group antibiotics
Organism: Francisella tularensis subsp. tularensis (strain FSC 198)
1 reaction and 1 gene.
The model assigns no subsystems; reactions are grouped by the KEGG pathway of their KEGG reaction, so a group may be only a fragment of its pathway. Arrows are two-way because the pipeline did not curate directions.

reaction | equation | compartment | EC | gene rule | PMID
MNXR5009_i: dTDPglucose 4,6-hydro-lyase | H2O + dTDP-4-dehydro-6-deoxy-alpha-D-glucose <=> dTDP-alpha-D-glucose | intracellular | 4.2.1.46 | FTF1450c | -